KBase model GCF_000284115.1: Terpenoid backbone biosynthesis
Organism: Phycisphaera mikurensis NBRC 102666
12 reactions and 8 genes.
The model file names no subsystems; reactions are grouped by the subsystem or pathway that their identifiers have in BiGG, VMH, KEGG or MetaCyc, so a group may be only a fragment of its pathway.

1. dimethyallyl diphosphate:NADP+ oxidoreductase (rxn04996_c0), EC 1.17.1.2
   NADPH + H+ + 1-Hydroxy-2-methyl-2-butenyl 4-diphosphate => H2O + NADP + DMAPP  (cytosol)
   Genes: PSMK_RS11675
   KEGG R07219

2. Dimethylallyl-diphosphate:isopentenyl-diphosphate (rxn01213_c0), EC 2.5.1.1
   Isopentenyldiphosphate + DMAPP => PPi + H+ + Geranyldiphosphate  (cytosol)
   Genes: PSMK_RS13275 and PSMK_RS10545
   KEGG R01658

3. Geranyl-diphosphate:isopentenyl-diphosphate geranyltrans-transferase (rxn01466_c0), EC 2.5.1.10
   Isopentenyldiphosphate + Geranyldiphosphate => PPi + H+ + Farnesyldiphosphate  (cytosol)
   Genes: PSMK_RS13275 and PSMK_RS10545
   KEGG R02003

4. trans,trans-Farnesyl-diphosphate:isopentenyl-diphosphate farnesyltranstransferase (rxn01486_c0), EC 2.5.1.29
   Isopentenyldiphosphate + Farnesyldiphosphate => PPi + H+ + Geranylgeranyl diphosphate  (cytosol)
   Genes: PSMK_RS10545
   KEGG R02061

5. Undecaprenyl diphosphate synthase (rxn09345_c0), EC 2.5.1.31
   8 Isopentenyldiphosphate + Farnesyldiphosphate <=> 8 PPi + 8 H+ + Bactoprenyl diphosphate  (cytosol)
   Genes: PSMK_RS00470

6. 1-Deoxy-D-xylulose-5-phosphate isomeroreductase (rxn03958_c0), EC 1.1.1.267
   NADP + 2-C-methyl-D-erythritol4-phosphate <=> NADPH + H+ + 1-deoxy-D-xylulose5-phosphate  (cytosol)
   Genes: PSMK_RS11795
   KEGG R05688

7. 1-hydroxy-2-methyl-2-(E)-butenyl 4-diphosphate reductase (dmpp) (rxn08352_c0), EC 1.17.1.2
   NADH + H+ + 1-Hydroxy-2-methyl-2-butenyl 4-diphosphate => H2O + NAD + DMAPP  (cytosol)
   Genes: PSMK_RS11675
   KEGG R08210

8. isopentenyl-diphosphate:NAD+ oxidoreductase (rxn08756_c0), EC 1.17.1.2
   NADH + H+ + 1-Hydroxy-2-methyl-2-butenyl 4-diphosphate => H2O + NAD + Isopentenyldiphosphate  (cytosol)
   Genes: PSMK_RS11675
   KEGG R08209

9. CTP: 2-C-Methyl-D-erythritol 4-phosphate cytidylyltransferase (rxn03907_c0), EC 2.7.7.60
   CTP + 2-C-methyl-D-erythritol4-phosphate <=> PPi + 4--cytidine5-diphospho-2-C-methyl-D-erythritol  (cytosol)
   Genes: PSMK_RS06015
   KEGG R05633

10. ATP:4-(Cytidine 5'-diphospho)-2-C-methyl-D-erythritol 2-phosphotransferase (rxn03908_c0), EC 2.7.1.148
   ATP + 4--cytidine5-diphospho-2-C-methyl-D-erythritol <=> ADP + H+ + 2-phospho-4--cytidine5-diphospho-2-C-methyl-D-erythritol  (cytosol)
   Genes: PSMK_RS03760
   KEGG R05634

11. 2-Phospho-4-(cytidine 5'-diphospho)-2-C-methyl-D-erythritol CMP-lyase (cyclizing) (rxn03910_c0), EC 4.6.1.12
   2-phospho-4--cytidine5-diphospho-2-C-methyl-D-erythritol <=> CMP + 2-C-methyl-D-erythritol2-4-cyclodiphosphate  (cytosol)
   Genes: PSMK_RS08325
   KEGG R05637

12. isopentenyl-diphosphate:NAD(P)+ oxidoreductase (rxn04113_c0), EC 1.17.1.2
   NADPH + H+ + 1-Hydroxy-2-methyl-2-butenyl 4-diphosphate => H2O + NADP + Isopentenyldiphosphate  (cytosol)
   Genes: PSMK_RS11675
   KEGG R05884

Genes: PSMK_RS11675, PSMK_RS10545, PSMK_RS11795, PSMK_RS08325, PSMK_RS03760, PSMK_RS06015, PSMK_RS13275, PSMK_RS00470